Pathway: Phosphotransferase system (PTS) - Colwellia sp. MT41
KEGG pathway com02060
Organism: Colwellia sp. MT41 (Prokaryotes > Bacteria > other Gammaproteobacteria > Colwellia)
The steps and any description are KEGG's general ones. This genome's genes are matched to them by orthology.
Class: Environmental Information Processing > Membrane transport

[Interactions and regulation (reference wiring, genes placed by orthology)]
- Key: -> activation, -| inhibition, => induced expression, =| repressed expression, --- binding, -+- dissociation, ..> indirect effect, -/- lost interaction, ... state change.
- CMT41_12485 [ptsP] -> CMT41_15925 [ptsO] (phosphorylation)
- CMT41_15925 [ptsO] -> CMT41_15915 [ptsN] (phosphorylation)
- Nitrogen is linked to CMT41_15915 [ptsN] (relation type not given)

[Genes]
- CMT41_12485: hypothetical protein [K08484; EC 2.7.3.9]
- CMT41_15925: phosphate ABC transporter permease [K08485]
- CMT41_15915: PTS sugar transporter [K02806; EC 2.7.1.-]
